AGORA2 Mycobacterium abscessus 9808: Glutathione metabolism
Organism: Mycobacterium abscessus 9808
5 reactions and 9 genes.
Reactions are grouped by the subsystem they have in other AGORA2 strains.

1. (5-Glutamyl)-peptide:amino-acid 5-glutamyltransferase (5GLUP5T1), EC 2.3.2.2
   L-3-Cyanoalanine + L-glutamate + proton <=> gamma-Glutamyl-beta-cyanoalanine + Water  (cytoplasm)
   Genes: D498_RS0118440 or D498_RS0107890

2. (5-Glutamyl)-peptide:amino-acid 5-glutamyltransferase (5GLUP5T2), EC 2.3.2.2
   L-3-Cyanoalanine + L-glutamate + 2 proton => gamma-Glutamyl-3-aminopropiononitrile + Carbon dioxide + Water  (cytoplasm)
   Genes: D498_RS0107890 or D498_RS0118440

3. Alanyl Aminopeptidase (Cys-Gly) (AMPTASECG), EC 3.4.11.1, 3.4.11.2, 3.4.11.23, 3.4.13.-, 3.4.13.18
   L-cysteinylglycine + Water => L-cysteine + Glycine  (cytoplasm)
   Genes: D498_RS0104960 or D498_RS0124365 or D498_RS0120995 or D498_RS0114160 or D498_RS0118690 or D498_RS0112710

4. Gamma-glutamyltransferase (GGTA), EC 2.3.2.2
   L-cysteinylglycine + L-glutamate => Reduced glutathione + Water  (cytoplasm)
   Genes: D498_RS0107890 or D498_RS0118440

5. Glutathione Peroxidase (GTHP), EC 1.11.1.9
   2 Reduced glutathione + Hydrogen peroxide => Oxidized glutathione + 2 Water  (cytoplasm)
   Genes: D498_RS0107935